cob(II)yrinate a,c-diamide biosynthesis I (early cobalt insertion) in an organism or community that the file does not name
Subsystem of output_pathwaytools_HS (PaulineGHG/aucomana), a genome-scale metabolic model of an organism or community that the file does not name. It holds 3 reactions and 1 gene.

1. siroheme synthase
   S-adenosyl-L-methionine + uroporphyrinogen-III => H+ + S-adenosyl-L-homocysteine + precorrin-1  (cytosol)
   Genes: CP000802_1_3566

2. siroheme synthase
   S-adenosyl-L-methionine + precorrin-1 => S-adenosyl-L-homocysteine + precorrin-2  (cytosol)
   Genes: CP000802_1_3566

3. siroheme synthase
   NAD+ + precorrin-2 => 2 H+ + sirohydrochlorin + NADH  (cytosol)
   Genes: CP000802_1_3566